Generic genome-scale metabolic model of Homo sapiens (QuantitativeBiology/ai-hackathon-humangem): Pyruvate metabolism
Organism: Homo sapiens
32 reactions and 44 genes.

1. Lactaldehyde Dehydrogenase, Mitochondrial, EC 1.2.1.3
   D-lactaldehyde + H2O + NAD+ => D-lactate + 2 H+ + NADH  (mitochondria)
   Genes: ALDH18A1 or ALDH2 or ALDH5A1 or ALDH6A1 or ALDH1B1 or ALDH4A1
   Evidence: PMID 15987839, 2296157, 6487654
   KEGG R01735; MetaNetX MNXR101019

2. (R)-Lactate:ferricytochrome-c 2-oxidoreductase, EC 1.1.2.4
   D-lactate + 2 ferricytochrome C => 2 ferrocytochrome C + 2 H+ + pyruvate  (mitochondria)
   Genes: LDHD
   Evidence: PMID 12127981, 30931947, 31638601, 38413804
   Rhea 13521; KEGG R00197

3. Pyruvate:carbon-dioxide ligase (ADP-forming), EC 6.4.1.1
   ATP + HCO3- + pyruvate => ADP + H+ + OAA + Pi  (mitochondria)
   Genes: PC
   Evidence: PMID 12437512, 7918683
   Rhea 20845, 20844; KEGG R00344; MetaNetX MNXR102391

4. GTP:oxaloacetate carboxy-lyase (adding GTP, EC 4.1.1.32
   GTP + OAA => CO2 + GDP + PEP  (mitochondria)
   Genes: PCK2
   Evidence: PMID 11851336, 14505680, 728402, 8325643, 8645161
   Rhea 10389, 10388; KEGG R00431; MetaNetX MNXR188627

5. (S)-Lactate:NAD+ oxidoreductase, EC 1.1.1.27
   H+ + NADH + pyruvate <=> L-lactate + NAD+  (mitochondria)
   Genes: LDHB or LDHAL6B
   Evidence: PMID 9927705, 18253497, 27618187, 12042361
   Rhea 23444; KEGG R00703; MetaNetX MNXR101040
   Note: Mitochondrial LDH is contested: LDHB localises to the inner mitochondrial membrane and oxamate-sensitive lactate respiration was shown in HeLa mitochondria (PMID:27618187), but human vastus lateralis mitochondria had no LDH activity (PMID:12042361). The side of the inner membrane is not resolved.

6. Acetaldehyde:NAD+ oxidoreductase, EC 1.2.1.4, 1.2.1.5
   acetaldehyde + H2O + NAD+ => acetate + 2 H+ + NADH  (cytosol)
   Genes: ALDH3B1 or ALDH3A1 or ALDH3B2 or ALDH1A3
   Evidence: PMID 11790142, 2060039, 2549038, 4387261, 8155713, 8328987
   Rhea 25295, 25294; KEGG R00710; MetaNetX MNXR95749

7. (S)-malate:NAD+ oxidoreductase (decarboxylating), EC 1.1.1.38, 1.1.1.39
   malate + NAD+ => CO2 + NADH + pyruvate  (mitochondria)
   Genes: ME2 or ME3
   Evidence: PMID 15989682, 16171388, 4407365, 4778267, 7757881, 8106447
   Rhea 12653; KEGG R00214; MetaNetX MNXR101446

8. (S)-Malate:NADP+ oxidoreductase(oxaloacetate-decarboxylating), EC 1.1.1.38, 1.1.1.40
   malate + NADP+ => CO2 + NADPH + pyruvate  (cytosol)
   Genes: RWDD2A or ME1
   Evidence: PMID 15989682, 16171388, 1935931, 4407365, 4778267, 7757881, 8106447
   Rhea 18253; KEGG R00216; MetaNetX MNXR101443

9. (S)-Malate:NADP+ oxidoreductase(oxaloacetate-decarboxylating), EC 1.1.1.38, 1.1.1.40
   malate + NADP+ => CO2 + NADPH + pyruvate  (mitochondria)
   Genes: ME2 or ME3
   Evidence: PMID 15989682, 16171388, 1935931, 4407365, 4778267, 7757881, 8106447
   Rhea 18253; KEGG R00216; MetaNetX MNXR101443

10. Acetyl-CoA hydrolase, EC 3.1.2.1
   acetyl-CoA + H2O => acetate + CoA + H+  (cytosol)
   Genes: ACOT12
   Evidence: PMID 11322891, 12545200, 16951743, 34392, 6151837, 7696329
   Rhea 20290, 20289; KEGG R00227; MetaNetX MNXR190549

11. Acetyl-CoA hydrolase, EC 3.1.2.1
   acetyl-CoA + H2O => acetate + CoA + H+  (mitochondria)
   Genes: ACOT12
   Evidence: PMID 11322891, 12545200, 16951743, 34392, 6151837, 7696329
   Rhea 20290, 20289; KEGG R00227; MetaNetX MNXR190549

12. GTP:oxaloacetate carboxy-lyase (adding GTP, EC 4.1.1.32
   GTP + OAA => CO2 + GDP + PEP  (cytosol)
   Genes: PCK1
   Evidence: PMID 11851336, 14505680, 728402, 8325643, 8645161
   Rhea 10389, 10388; KEGG R00431; MetaNetX MNXR188627

13. CTP:pyruvate 2-O-phosphotransferase, EC 2.7.1.40
   CDP + H+ + PEP => CTP + pyruvate  (cytosol)
   Genes: PKM or PKLR
   Evidence: PMID 1009117, 7154942
   Rhea 56954, 56952; KEGG R00572; MetaNetX MNXR188730

14. cytochrome P450 (acetone), EC 1.14.14.1
   acetone + H+ + NADPH + O2 => H2O + hydroxyacetone + NADP+  (cytosol)
   Genes: CYP2E1
   MetaNetX MNXR95423

15. cytochrome P450 (hydroxyacetone), EC 1.14.14.1
   H+ + hydroxyacetone + NADPH + O2 => 2 H2O + methylglyoxal + NADP+  (cytosol)
   Genes: CYP2E1
   MetaNetX MNXR95422

16. (R)-S-Lactoylglutathione methylglyoxal-lyase (isomerizing), EC 4.4.1.5
   GSH + methylglyoxal => (R)-S-lactoylglutathione  (cytosol)
   Genes: GLO1 or GLOD4
   Rhea 19071, 19069; KEGG R02530; MetaNetX MNXR100355

17. (R)-S-Lactoylglutathione hydrolase, EC 3.1.2.6
   (R)-S-lactoylglutathione + H2O => D-lactate + GSH + H+  (cytosol)
   Genes: HAGH or HAGHL
   Rhea 25245; KEGG R01736; MetaNetX MNXR100353

18. (R)-Lactaldehyde:NAD+ oxidoreductase (glutathione-formylating), EC 1.1.1.1
   (R)-S-lactoylglutathione + H+ + NADH <=> D-lactaldehyde + GSH + NAD+  (cytosol)
   Genes: ADHFE1 or ADH6 or ADH1A or ADH7 or ADH5 or ADH4 or ADH1C
   KEGG R03082; MetaNetX MNXR101009

19. (R)-Lactaldehyde:NAD+ 2-oxidoreductase, EC 1.2.1.3
   D-lactaldehyde + H2O + NAD+ => D-lactate + 2 H+ + NADH  (cytosol)
   Genes: ALDH3A2 or ALDH2 or ALDH1B1 or ALDH9A1 or ALDH7A1
   KEGG R01735; MetaNetX MNXR101019

20. aldose reductase (D-lactaldehyde), EC 1.1.1.21, 1.1.1.2
   D-lactaldehyde + H+ + NADPH => NADP+ + propane-1,2-diol  (cytosol)
   Genes: AKR7A2 or AKR1B1 or AKR1A1
   MetaNetX MNXR129705

21. propane-1,2-diol oxidation
   NAD+ + propane-1,2-diol => D-lactaldehyde + H+ + NADH  (cytosol)
   Genes: ADHFE1 or ADH6 or PTGR3 or ADH1A or ADH7 or ADH5 or ADH4 or ADH1C

22. propane-1,2-diol oxidation
   NAD+ + propane-1,2-diol => H+ + lactaldehyde + NADH  (cytosol)
   Genes: ADHFE1 or ADH6 or PTGR3 or ADH1A or ADH7 or ADH5 or ADH4 or ADH1C
   MetaNetX MNXR95714

23. Propane-1,2-diol:NADP+ 1-oxidoreductase, EC 1.1.1.21
   H+ + lactaldehyde + NADPH => NADP+ + propane-1,2-diol  (cytosol)
   Genes: AKR1B1 or AKR1B10
   KEGG R02577; MetaNetX MNXR147597

24. aldehyde dehydrogenase (NADP(+)) (lactaldehyde), EC 1.2.1.4, 1.2.1.5
   H2O + lactaldehyde + NAD+ => 2 H+ + L-lactate + NADH  (cytosol)
   Genes: ALDH3B1 or ALDH3A2 or ALDH3A1 or ALDH3B2 or ALDH9A1 or ALDH7A1
   MetaNetX MNXR101018

25. Lactaldehyde:NAD+ 1-oxidoreductase, EC 1.1.1.21
   H+ + methylglyoxal + NADH => lactaldehyde + NAD+  (cytosol)
   Genes: AKR1B1 or AKR1B10
   KEGG R02531; MetaNetX MNXR152942

26. aldose reductase (methylglyoxal), EC 1.1.1.21, 1.1.1.2
   H+ + methylglyoxal + NADPH => hydroxyacetone + NADP+  (cytosol)
   Genes: AKR7A2 or AKR1B1 or AKR1A1
   Rhea 27988, 27986; KEGG R02528; MetaNetX MNXR95788

27. aldose reductase (hydroxyacetone), EC 1.1.1.21, 1.1.1.2
   H+ + hydroxyacetone + NADPH => NADP+ + propane-1,2-diol  (cytosol)
   Genes: AKR7A2 or AKR1B1 or AKR1A1
   MetaNetX MNXR129713

28. glyoxylate and hydroxypyruvate reductase (methylglyoxal), EC 1.1.1.79, 1.1.1.81
   H+ + methylglyoxal + NADPH => D-lactaldehyde + NADP+  (cytosol)
   Genes: GRHPR
   MetaNetX MNXR101007

29. aldehyde dehydrogenase (NAD(+)) (lactaldehyde), EC 1.2.1.3
   H2O + lactaldehyde + NAD+ => 2 H+ + L-lactate + NADH  (mitochondria)
   Genes: ALDH2 or ALDH1B1 or ALDH9A1 or ALDH7A1
   MetaNetX MNXR101018

30. (R)-S-Lactoylglutathione hydrolase, EC 3.1.2.6
   (R)-S-lactoylglutathione + H2O => D-lactate + GSH + H+  (mitochondria)
   Genes: HAGH or HAGHL
   Rhea 25245; KEGG R01736; MetaNetX MNXR100353

31. glycerone-phosphate phosphate-lyase (methylglyoxal-forming)
   DHAP => methylglyoxal + Pi  (cytosol)
   Evidence: PMID 25709564
   Rhea 17938, 17937; KEGG R01016; MetaNetX MNXR101551

32. glycerone-phosphate phosphate-lyase (methylglyoxal-forming), EC 4.2.3.3
   D-glyceraldehyde 3-phosphate => methylglyoxal + Pi  (cytosol)
   MetaNetX MNXR206079